One subsystem of AGORA2 Enterococcus faecium UAA1024, a genome-scale metabolic model of Enterococcus faecium UAA1024, version 2.01: 57 reactions and 27 genes.

reaction | equation | compartment | EC | gene rule | PMID
CDP-glycerol polyglycerophosphate glycerophosphotransferase | N-Acetyl-beta-D-mannosaminyl-1,4-N-acetyl-D- glucosaminyldiphosphoundecaprenol + 45 CDPglycerol <-> 45 CMP + 45 H+ + Prenol-45n teichoic acid | cytosol | - | - | -
D-alanine-polyphosphoribitol ligase | 45 D-alanine + 45 ATP + Prenol-45n teichoic acid -> 45 AMP + 45 H2O + 45 Diphosphate + Prenol-45n teichoic acid-alanine substituted | cytosol | - | (U9W_RS04350 or U9W_RS04355) and U9W_RS04335 and U9W_RS04345 and U9W_RS04340 | -
Teichoic acid D-alanine substituted export | Peptidoglycan polymer (n-1 subunits) + Prenol-45n teichoic acid-alanine substituted <-> glycerol teichoic acid (n=45), linked, D-ala substituted + Undecaprenyl phosphate | cytosol | - | U9W_RS03630 and (U9W_RS03625 or U9W_RS02855) | -
UDP-N-acetylglucosamine:undecaprenylphosphate N-acetylglucosamine -1-phosphate transferase | UDP-N-acetyl-alpha-D-glucosamine(2-) + Undecaprenyl phosphate -> UMP + Undecaprenyl diphospho N-acetyl-glucosamine | cytosol | 2.7.8.33 | U9W_RS03685 | -
Minor teichoic acid synthesis (n=30) | H2O + 30 UDP-N-acetyl-D-galactosamine(2-) + 30 UDPglucose <-> minor teichoic acid (acetylgalactosamine glucose phosphate, n=30) + 30 UDP + 30 UMP | cytosol | - | - | -
phospho-N-acetylmuramoyl-pentapeptide-transferase (gamma-glutamate) | UDP-N-acetylmuramoyl-L-alanyl-gamma-D-glutamyl-L-lysyl-D-alanyl-D-alanine + Undecaprenyl phosphate -> Undecaprenyl-diphospho-N-acetylmuramoyl-L-alanyl-gamma-D-glutamyl-L-lysyl-D-alanyl-D-alanine + UMP | cytosol | 2.7.8.13 | U9W_RS03845 | -
UDP-N-acetylglucosamine-N-acetylmuramyl-(pentapeptide)pyrophosphoryl-undecaprenol N-acetylglucosamine transferase | Undecaprenyl-diphospho-N-acetylmuramoyl-L-alanyl-gamma-D-glutamyl-L-lysyl-D-alanyl-D-alanine + UDP-N-acetyl-alpha-D-glucosamine(2-) -> H+ + Undecaprenyl-diphospho-N-acetylmuramoyl-(N-acetylglucosamine)-L-alanyl-gamma-D-glutamyl-L-lysyl-D-alanyl-D-alanine + UDP | cytosol | 2.4.1.227 | U9W_RS03835 | -
glutamine synthetase (uaaGgla) | ATP + Ammonium + Undecaprenyl-diphospho-N-acetylmuramoyl-(N-acetylglucosamine)-L-alanyl-gamma-D-glutamyl-L-lysyl-D-alanyl-D-alanine -> ADP + H+ + phosphate + Undecaprenyl-diphospho-N-acetylmuramoyl-(N-acetylglucosamine)-L-alanyl-D-isoglutaminyl-L-lysyl-D-alanyl-D-alanine | cytosol | 6.3.1.2 | U9W_RS04520 | -
phospho-N-acetylmuramoyl-pentapeptide-transferase (meso-2,6-diaminopimelate) | Undecaprenyl phosphate + UDP-N-acetylmuramoyl-L-alanyl-D-glutamyl-meso-2,6-diaminopimeloyl-D-alanyl-D-alanine -> Undecaprenyl-diphospho-N-acetylmuramoyl-L-alanyl-D-glutamyl-meso-2,6-diaminopimeloyl-D-alanyl-D-alanine + UMP | cytosol | 2.7.8.13 | U9W_RS03845 | -
UDP-N-acetylglucosamine-N-acetylmuramyl-(pentapeptide)pyrophosphoryl-undecaprenol N-acetylglucosamine transferase | UDP-N-acetyl-alpha-D-glucosamine(2-) + Undecaprenyl-diphospho-N-acetylmuramoyl-L-alanyl-D-glutamyl-meso-2,6-diaminopimeloyl-D-alanyl-D-alanine -> H+ + Undecaprenyl-diphospho-N-acetylmuramoyl-(N-acetylglucosamine)-L-ala-D-glu-meso-2,6-diaminopimeloyl-D-ala-D-ala + UDP | cytosol | 2.4.1.227 | U9W_RS03835 | -
glutamine synthetase (uaagmda) | ATP + Ammonium + Undecaprenyl-diphospho-N-acetylmuramoyl-(N-acetylglucosamine)-L-ala-D-glu-meso-2,6-diaminopimeloyl-D-ala-D-ala -> ADP + H+ + phosphate + Undecaprenyl-diphospho-N-acetylmuramoyl-(N-acetylglucosamine)-L-alanyl-D-glutaminyl-meso-2,6-diaminopimeloyl-D-alanyl-D-alanine | cytosol | 6.3.1.2 | U9W_RS04520 | -
Peptidoglycan subunit synthesis | Peptidoglycan polymer (n-1 subunits) + H+ + Undecaprenyl-diphospho-N-acetylmuramoyl-(N-acetylglucosamine)-L-ala-D-glu-meso-2,6-diaminopimeloyl-D-ala-D-ala -> Peptidoglycan polymer (n subunits) + CO2 + Undecaprenyl diphosphate | cytosol | - | U9W_RS05960 or U9W_RS08505 or U9W_RS11910 | -
undecaprenyl-diphosphatase | H2O + Undecaprenyl diphosphate -> H+ + phosphate + Undecaprenyl phosphate | cytosol | 3.6.1.27 | U9W_RS08855 or U9W_RS13970 | -
Teichoic acid glucose substituted export | Peptidoglycan polymer (n-1 subunits) + Prenol-45n teichoic acid-glucose substituted <-> glycerol teichoic acid (n=45), linked, glucose substituted + Undecaprenyl phosphate | cytosol | - | (U9W_RS02855 or U9W_RS03625) and U9W_RS03630 | -
Teichoic acid unsubstituted export | Peptidoglycan polymer (n-1 subunits) + Prenol-45n teichoic acid <-> glycerol teichoic acid (n=45), linked, unsubstituted + Undecaprenyl phosphate | cytosol | - | U9W_RS03630 and (U9W_RS02855 or U9W_RS03625) | -
Polyglycerol-phosphate alpha-glucosyltransferase | Prenol-45n teichoic acid + 45 UDPglucose <-> 45 H+ + Prenol-45n teichoic acid-glucose substituted + 45 UDP | cytosol | - | - | -
glucosamine-1-phosphate N-acetyltransferase | Acetyl-CoA + D-Glucosamine 1-phosphate -> N-Acetyl-D-glucosamine 1-phosphate + CoA + H+ | cytosol | 2.3.1.157 | 1158550.3.2832_5_4.peg | -
glutamine synthetase (uaaAgld) | ATP + Ammonium + Undecaprenyl-diphospho-N-acetylmuramoyl-(N-acetylglucosamine)-L-alanyl-D-glutamyl-L-lysyl-D-alanyl-D-alanine -> ADP + H+ + phosphate + Undecaprenyl-diphospho-N-acetylmuramoyl-(N-acetylglucosamine)-L-alanyl-D-glutaminyl-L-lysyl-D-alanyl-D-alanine | cytosol | 6.3.1.2 | U9W_RS04520 | -
Hexadecanoyl(palmitoyl)-glycerol-3-phosphate O-acyltransferase | Glycerol 3-phosphate + fa6coa,Iso-C16:0 CoA Isohexadecanoyl-CoA <-> 1-hexadecanoyl-sn-glycerol 3-phosphate + CoA | cytosol | - | U9W_RS09390 and U9W_RS00675 | -
isoheptadecanoyl-UDP-glucosyltransferase (monoglucosyl) | 1,2-Diisoheptadecanoyl-sn-glycerol + UDPglucose <-> H+ + Monoglucosyl-1,2 diisoheptadecanoylglycerol + UDP | cytosol | - | - | -
isoheptadecanoyl-UDP-glucosyltransferase (diglucosyl) | Monoglucosyl-1,2 diisoheptadecanoylglycerol + UDPglucose <-> Diglucosyl-1,2 diisoheptadecanoylglycerol + H+ + UDP | cytosol | - | - | -
isoheptadecanoyl-lipoteichoic acid synthesis (n=24), linked, unsubstituted | 24 CDPglycerol + Diglucosyl-1,2 diisoheptadecanoylglycerol <-> 24 CMP + 24 H+ + Isoheptadecanoyllipoteichoic acid (n=24), linked, unsubstituted | cytosol | 2.7.8.12 | - | -
Isoheptadecanoyl-lipoteichoic acid synthesis n=24 linked glucose substituted | Isoheptadecanoyllipoteichoic acid (n=24), linked, unsubstituted + 24 UDPglucose <-> 24 H+ + Isoheptadecanoyllipoteichoic acid (n=24), linked, glucose substituted + 24 UDP | cytosol | - | - | -
Isoheptadecanoyl-lipoteichoic acid synthesis n=24 unlinked D-alanine substituted | 24 D-alanine + 24 ATP + Isoheptadecanoyllipoteichoic acid (n=24), linked, unsubstituted -> 24 AMP + 24 H2O + Isoheptadecanoyllipoteichoic acid (n=24), linked, D-alanine substituted + 24 Diphosphate | cytosol | - | U9W_RS04335 | -
isoheptadecanoyl-lipoteichoic acid synthesis (n=24), linked, N-acetylglucosamine substituted | Isoheptadecanoyllipoteichoic acid (n=24), linked, unsubstituted + 24 UDP-N-acetyl-alpha-D-glucosamine(2-) <-> 24 H+ + Isoheptadecanoyllipoteichoic acid (n=24), linked, N-acetyl-D-glucosamine + 24 UDP | cytosol | 2.7.8.- | U9W_RS03685 | -
phosphoglucosamine mutase | D-Glucosamine 1-phosphate <-> D-Glucosamine 6-phosphate | cytosol | 5.4.2.10 | 1158550.3.1255_3.peg or 1158550.3.1893_3.peg | -
Stearoyl-glycerol-3-phosphate O-acyltransferase | Glycerol 3-phosphate + Stearoyl-CoA (n-C18:0CoA) -> 1-octadecanoyl-sn-glycerol 3-phosphate + CoA | cytosol | - | U9W_RS09390 and U9W_RS00675 | -
Stearoyl-UDP-glucosyltransferase monoglucosyl | 1,2-Diacyl-sn-glycerol (dioctadecanoyl, n-C18:0) + UDPglucose -> H+ + Monoglucosyl-1,2 distearoylglycerol + UDP | cytosol | - | - | -
Stearoyl-UDP-glucosyltransferase diglucosyl | Monoglucosyl-1,2 distearoylglycerol + UDPglucose -> Diglucosyl-1,2 distearoylglycerol + H+ + UDP | cytosol | - | - | -
stearoyl-lipoteichoic acid synthesis (n=24), linked, unsubstituted | 24 CDPglycerol + Diglucosyl-1,2 distearoylglycerol <-> 24 CMP + 24 H+ + Stearoyllipoteichoic acid (n=24), linked, unsubstituted | cytosol | 2.7.8.12 | - | -
Stearoyl-lipoteichoic acsd synthesis n=24 linked glucose substituted | Stearoyllipoteichoic acid (n=24), linked, unsubstituted + 24 UDPglucose <-> 24 H+ + Stearoyllipoteichoic acid (n=24), linked, glucose substituted + 24 UDP | cytosol | - | - | -
Stearoyl-lipoteichoic acid synthesis n=24 unlinked D-alanine substituted | 24 D-alanine + 24 ATP + Stearoyllipoteichoic acid (n=24), linked, unsubstituted -> 24 AMP + 24 H2O + 24 Diphosphate + Stearoyllipoteichoic acid (n=24), linked, D-alanine substituted | cytosol | - | U9W_RS04335 | -
stearoyl-lipoteichoic acid synthesis (n=24), linked, N-acetylglucosamine substituted | Stearoyllipoteichoic acid (n=24), linked, unsubstituted + 24 UDP-N-acetyl-alpha-D-glucosamine(2-) <-> 24 H+ + Stearoyllipoteichoic acid (n=24), linked, N-acetyl-D-glucosamine + 24 UDP | cytosol | 2.7.8.- | U9W_RS03685 | -
Tetradecanoyl-CoA(myristoyl)-glycerol-3-phosphate O-acyltransferase | Glycerol 3-phosphate + Tetradecanoyl-CoA (n-C14:0CoA) <-> 1-tetradecanoyl-sn-glycerol 3-phosphate + CoA | cytosol | - | U9W_RS00675 and U9W_RS09390 | -
DTDP-4-Dehydrorhamnose 3, 5-Epimerase | dTDP-4-dehydro-6-deoxy-alpha-D-glucose(2-) -> dTDP-4-dehydro-6-deoxy-L-mannose(2-) | cytosol | 5.1.3.13 | U9W_RS03660 | -
anteisoheptadecanoyl-lipoteichoic acid synthesis (n=24), linked, unsubstituted | 24 CDPglycerol + Diglucosyl-1,2 dianteisoheptadecanoylglycerol <-> Anteisoheptadecanoyllipoteichoic acid (n=24), linked, unsubstituted + 24 CMP + 24 H+ | cytosol | 2.7.8.12 | - | -
Anteisoheptadecanoyl-lipoteichoic acid synthesis n=24 linked glucose substituted | Anteisoheptadecanoyllipoteichoic acid (n=24), linked, unsubstituted + 24 UDPglucose <-> Anteisoheptadecanoyllipoteichoic acid (n=24), linked, glucose substituted + 24 H+ + 24 UDP | cytosol | - | - | -
Anteisoheptadecanoyl-lipoteichoic acid synthesis n=24 unlinked D-alanine substituted | Anteisoheptadecanoyllipoteichoic acid (n=24), linked, unsubstituted + 24 D-alanine + 24 ATP -> Anteisoheptadecanoyllipoteichoic acid (n=24), linked, D-alanine substituted + 24 AMP + 24 H2O + 24 Diphosphate | cytosol | - | U9W_RS04335 | -
anteisoheptadecanoyl-lipoteichoic acid synthesis (n=24), linked, N-acetylglucosamine substituted | Anteisoheptadecanoyllipoteichoic acid (n=24), linked, unsubstituted + 24 UDP-N-acetyl-alpha-D-glucosamine(2-) <-> Anteisoheptadecanoyllipoteichoic acid (n=24), linked, N-acetyl-D-glucosamine + 24 H+ + 24 UDP | cytosol | 2.7.8.- | U9W_RS03685 | -
Myristoyl-lipoteichoic acid synthesis n=24 unlinked D-alanine substituted | 24 D-alanine + 24 ATP + Myristoyllipoteichoic acid (n=24), linked, unsubstituted -> 24 AMP + 24 H2O + Myristoyllipoteichoic acid (n=24), linked, D-alanine substituted + 24 Diphosphate | cytosol | - | U9W_RS04335 | -
Palmitoyl-lipoteichoic acid synthesis n=24 unlinked D-alanine substituted | 24 D-alanine + 24 ATP + Palmitoyllipoteichoic acid (n=24), linked, unsubstituted -> 24 AMP + 24 H2O + Palmitoyllipoteichoic acid (n=24), linked, D-alanine substituted + 24 Diphosphate | cytosol | - | U9W_RS04335 | -
Anteisopentadecanoyl-lipoteichoic acid synthesis n=24 unlinked D-alanine substituted | Anteisopentadecanoyllipoteichoic acid (n=24), linked, unsubstituted + 24 D-alanine + 24 ATP -> Anteisopentadecanoyllipoteichoic acid (n=24), linked, D-alanine substituted + 24 AMP + 24 H2O + 24 Diphosphate | cytosol | - | U9W_RS04335 | -
Isotetradecanoyl-lipoteichoic acid synthesis n=24 unlinked D-alanine substituted | 24 D-alanine + 24 ATP + Isotetradecanoyllipoteichoic acid (n=24), linked, unsubstituted -> 24 AMP + 24 H2O + Isotetradecanoyllipoteichoic acid (n=24), linked, D-alanine substituted + 24 Diphosphate | cytosol | - | U9W_RS04335 | -
Isopentadecanoyl-lipoteichoic acid synthesis n=24 unlinked D-alanine substituted | 24 D-alanine + 24 ATP + Isopentadecanoyllipoteichoic acid (n=24), linked, unsubstituted -> 24 AMP + 24 H2O + Isopentadecanoyllipoteichoic acid (n=24), linked, D-alanine substituted + 24 Diphosphate | cytosol | - | U9W_RS04335 | -
Isohexadecanoyl-lipoteichoic acid synthesis n=24 unlinked D-alanine substituted | 24 D-alanine + 24 ATP + Isohexadecanoyllipoteichoic acid (n=24), linked, unsubstituted -> 24 AMP + 24 H2O + Isohexadecanoyllipoteichoic acid (n=24), linked, D-alanine substituted + 24 Diphosphate | cytosol | - | U9W_RS04335 | -
myristoyl-lipoteichoic acid synthesis (n=24), linked, N-acetylglucosamine substituted | Myristoyllipoteichoic acid (n=24), linked, unsubstituted + 24 UDP-N-acetyl-alpha-D-glucosamine(2-) <-> 24 H+ + Myristoyllipoteichoic acid (n=24), linked, N-acetyl-D-glucosamine + 24 UDP | cytosol | 2.7.8.- | U9W_RS03685 | -
palmitoyl-lipoteichoic acid synthesis (n=24), linked, N-acetylglucosamine substituted | Palmitoyllipoteichoic acid (n=24), linked, unsubstituted + 24 UDP-N-acetyl-alpha-D-glucosamine(2-) <-> 24 H+ + Palmitoyllipoteichoic acid (n=24), linked, N-acetyl-D-glucosamine + 24 UDP | cytosol | 2.7.8.- | U9W_RS03685 | -
anteisopentadecanoyl-lipoteichoic acid synthesis (n=24), linked, N-acetylglucosamine substituted | Anteisopentadecanoyllipoteichoic acid (n=24), linked, unsubstituted + 24 UDP-N-acetyl-alpha-D-glucosamine(2-) <-> Anteisopentadecanoyllipoteichoic acid (n=24), linked, N-acetyl-D-glucosamine + 24 H+ + 24 UDP | cytosol | 2.7.8.- | U9W_RS03685 | -
isotetradecanoyl-lipoteichoic acid synthesis (n=24), linked, N-acetylglucosamine substituted | Isotetradecanoyllipoteichoic acid (n=24), linked, unsubstituted + 24 UDP-N-acetyl-alpha-D-glucosamine(2-) <-> 24 H+ + Isotetradecanoyllipoteichoic acid (n=24), linked, N-acetyl-D-glucosamine + 24 UDP | cytosol | 2.7.8.- | U9W_RS03685 | -
isopentadecanoyl-lipoteichoic acid synthesis (n=24), linked, N-acetylglucosamine substituted | Isopentadecanoyllipoteichoic acid (n=24), linked, unsubstituted + 24 UDP-N-acetyl-alpha-D-glucosamine(2-) <-> 24 H+ + Isopentadecanoyllipoteichoic acid (n=24), linked, N-acetyl-D-glucosamine + 24 UDP | cytosol | 2.7.8.- | U9W_RS03685 | -
isohexadecanoyl-lipoteichoic acid synthesis (n=24), linked, N-acetylglucosamine substituted | Isohexadecanoyllipoteichoic acid (n=24), linked, unsubstituted + 24 UDP-N-acetyl-alpha-D-glucosamine(2-) <-> 24 H+ + Isohexadecanoyllipoteichoic acid (n=24), linked, N-acetyl-D-glucosamine + 24 UDP | cytosol | 2.7.8.- | U9W_RS03685 | -
UDP-N-acetylenolpyruvoylglucosamine reductase | H+ + NADPH + UDP-N-acetyl-3-O-(1-carboxyvinyl)-D-glucosamine -> NADP+ + UDP-N-acetylmuramate | cytosol | 1.1.1.158 | U9W_RS12700 | -
UDP-N-acetylmuramoyl-L-alanine synthetase | L-alanine + ATP + UDP-N-acetylmuramate -> ADP + H+ + phosphate + UDP-N-acetylmuramoyl-L-alanine | cytosol | 6.3.2.8 | U9W_RS10105 | -
UDP-N-acetylmuramoyl-L-alanyl-D-glutamate synthetase | ATP + D-Glutamate + UDP-N-acetylmuramoyl-L-alanine -> ADP + H+ + phosphate + UDP-N-acetylmuramoyl-L-alanyl-D-glutamate | cytosol | 6.3.2.9 | U9W_RS03840 | -
UDP-N-acetylmuramoyl-L-alanyl-D-glutamyl-meso-2,6-diaminopimelate synthetase | meso-2,6-Diaminoheptanedioate + ATP + UDP-N-acetylmuramoyl-L-alanyl-D-glutamate -> ADP + H+ + phosphate + UDP-N-acetylmuramoyl-L-alanyl-D-gamma-glutamyl-meso-2,6-diaminopimelate | cytosol | 6.3.2.13 | - | -
UDP-N-acetylmuramoyl-L-alanyl-D-glutamyl-meso-2,6-diaminopimeloyl-D-alanyl-D-alanine synthetase | D-Alanyl-D-alanine + ATP + UDP-N-acetylmuramoyl-L-alanyl-D-gamma-glutamyl-meso-2,6-diaminopimelate -> ADP + H+ + phosphate + UDP-N-acetylmuramoyl-L-alanyl-D-glutamyl-meso-2,6-diaminopimeloyl-D-alanyl-D-alanine | cytosol | 6.3.2.15 | - | -
Undecaprenyl diphosphate synthase | Farnesyl diphosphate + 8 Isopentenyl diphosphate -> 8 Diphosphate + Undecaprenyl diphosphate | cytosol | 2.5.1.31 | U9W_RS10680 | -

Genes: U9W_RS03685, U9W_RS04350, U9W_RS04355, U9W_RS04335, U9W_RS04345, U9W_RS04340, 1158550.3.2832_5_4.peg, U9W_RS04520, U9W_RS09390, U9W_RS00675, U9W_RS03845, U9W_RS05960, U9W_RS08505, U9W_RS11910, 1158550.3.1255_3.peg, 1158550.3.1893_3.peg, U9W_RS03660, U9W_RS03630, U9W_RS03625, U9W_RS02855, U9W_RS03835, U9W_RS03840, U9W_RS10105, U9W_RS12700, U9W_RS08855, U9W_RS13970, U9W_RS10680

Subsystem: Cell wall biosynthesis